Streptomycin biosynthesis - Helicobacter pylori Aklavik117
KEGG pathway hpya00521
Organism: Helicobacter pylori Aklavik117 (Prokaryotes > Bacteria > Campylobacterota > Helicobacter)
Derived from the reference map by orthology, which does not show that the pathway is active here.
Class: Metabolism > Biosynthesis of other secondary metabolites

Streptomycin is an aminocyclitol-aminoglycoside antibiotic produced by Streptomyces griseus. Streptomycin consists of aminocyclitol (streptidine), 6-deoxyhexose (streptose), and N-methyl-L-glucosamine moieties, which are formed by independent biosynthetic pathways. All of the moieties are derived from D-glucose. The streptidine moiety is synthesized via myo-inositol, which is then oxidized at C-1 and transaminated to give scyllo-inosamine. After phosphorylation, the compound is transamidinated by arginine. The same procedure is repeated at the C-3 position. The streptose moiety is made from D-glucose via a dTDP-glucose pathway. The exact biosynthetic route for the N-methyl-L-glucosamine moiety is unknown, though the biosynthetic gene cluster have been proposed.

## Reactions
  D-Glucose 1-phosphate <=> D-Glucose 6-phosphate (R08639, EC 5.4.2.2). Catalysed by phosphomannomutase / phosphoglucomutase: HPAKL117_06055.
  D-Glucose => D-Glucose 6-phosphate. ATP + D-Glucose <=> ADP + D-Glucose 6-phosphate (R00299, EC 2.7.1.2). Catalysed by glucokinase: glk (HPAKL117_05165).
